Bifidobacterium_longum_NCC2705_SEED_model (dengxiao01/model_contorl): Intracellular demand
Organism: Bifidobacterium longum NCC2705
4 reactions.
The model file names no subsystems; reactions are grouped by the subsystem or pathway that their identifiers have in BiGG, VMH, KEGG or MetaCyc, so a group may be only a fragment of its pathway.

Boundary reactions, extracellular region, both ways: K(+); L-tryptophan; thiamine; alpha,alpha-trehalose.